Path2Models BMID000000141316: Fructose and mannose metabolism
Organism: Vibrio vulnificus (strain YJ016)
21 reactions and 44 genes.
The model assigns no subsystems; reactions are grouped by the KEGG pathway of their KEGG reaction, so a group may be only a fragment of its pathway. Arrows are two-way because the pipeline did not curate directions.

reaction | equation | compartment | EC | gene rule | PMID
D-fructose-1,6-bisphosphate D-glyceraldehyde-3-phosphate-lyase (glycerone-phosphate-forming) | D-fructofuranose 1,6-bisphosphate(4-) <-> D-glyceraldehyde 3-phosphate + glycerone phosphate | intracellular | 4.1.2.13 | VV2857 or MetaCyc_GJ9W_2926_MONOMER | -
D-glyceraldehyde-3-phosphate aldose-ketose-isomerase | glycerone phosphate <-> D-glyceraldehyde 3-phosphate | intracellular | 5.3.1.1 | VV3025 or MetaCyc_GJ9W_3123_MONOMER | -
D-Fructose 1-phosphate D-glyceraldehyde-3-phosphate-lyase | D-glyceraldehyde + glycerone phosphate <-> D-fructofuranose 1-phosphate(2-) | intracellular | 4.1.2.13 | VV2857 or MetaCyc_GJ9W_2926_MONOMER | -
Protein-N(pai)-phosphohistidine:sugar N(pai)-phosphotransferase | 2 H(+) + Protein histidine + D-fructofuranose 1-phosphate(2-) <-> beta-D-fructofuranose + Protein N(pi)-phospho-L-histidine | intracellular | 2.7.1.69 | VVA0188 or VVA0191 or VVA0196 or VVA0704 or VVA0706 or VVA1392 or VVA1395 | -
Protein-N(pai)-phosphohistidine:sugar N(pai)-phosphotransferase | 2 H(+) + Protein histidine + D-sorbitol-6-phosphate <-> D-mannitol + Protein N(pi)-phospho-L-histidine | intracellular | 2.7.1.69 | VV0505 | -
ATP:D-fructose 1-phosphotransferase | H(+) + ADP + D-fructofuranose 1-phosphate(2-) <-> beta-D-fructofuranose + ATP | intracellular | 2.7.1.3 | VVA0188 or VVA0191 or VVA0196 or VVA0704 or VVA0706 or VVA1392 or VVA1395 | -
ATP:D-fructose-1-phosphate 6-phosphotransferase | H(+) + D-fructofuranose 1,6-bisphosphate(4-) + ADP <-> ATP + D-fructofuranose 1-phosphate(2-) | intracellular | 2.7.1.56 | VVA0705 or MetaCyc_GJ9W_4101_MONOMER | -
L-Fuculose-1-phosphate lactaldehyde-lyase | (S)-lactaldehyde + glycerone phosphate <-> L-fuculose 1-phosphate(2-) | intracellular | 4.1.2.17 | VV2176 or MetaCyc_GJ9W_2233_MONOMER | -
ATP:L-fuculose 1-phosphotransferase | H(+) + L-fuculose 1-phosphate(2-) + ADP <-> L-fuculose + ATP | intracellular | 2.7.1.51 | VV2178 or MetaCyc_GJ9W_2235_MONOMER | -
L-fucose aldose-ketose-isomerase | L-fuculose <-> L-fucose | intracellular | 5.3.1.25, 5.3.1.3 | VV2179 or MetaCyc_GJ9W_2236_MONOMER | -
ATP:D-fructose-6-phosphate 1-phosphotransferase | H(+) + D-fructofuranose 1,6-bisphosphate(4-) + ADP <-> ATP + beta-D-fructofuranose 6-phosphate(2-) | intracellular | 2.7.1.11 | VV3110 or VV0434 or VV3020 or MetaCyc_GJ9W_3219_MONOMER | -
D-Fructose-1,6-bisphosphate 1-phosphohydrolase | H2O + D-fructofuranose 1,6-bisphosphate(4-) <-> beta-D-fructofuranose 6-phosphate(2-) + phosphate | intracellular | 3.1.3.11 | VV0434 or VV3020 or VV3110 or MetaCyc_GJ9W_452_MONOMER or MetaCyc_GJ9W_3118_MONOMER | -
D-Mannitol-1-phosphate:NAD+ 5-oxidoreductase | H(+) + NADH(2-) + beta-D-fructofuranose 6-phosphate(2-) <-> NAD(+) + D-sorbitol-6-phosphate | intracellular | 1.1.1.140, 1.1.1.17 | VV0504 | -
D-mannose-6-phosphate aldose-ketose-isomerase | beta-D-fructofuranose 6-phosphate(2-) <-> D-mannopyranose 6-phosphate(2-) | intracellular | 5.3.1.8 | VVA0187 or VVA1064 or VVA1390 or MetaCyc_GJ9W_3574_MONOMER or MetaCyc_GJ9W_4460_MONOMER or MetaCyc_GJ9W_4790_MONOMER | -
D-mannose 6-phosphate 1,6-phosphomutase | alpha-D-mannose 1-phosphate(2-) <-> D-mannopyranose 6-phosphate(2-) | intracellular | 5.4.2.8 | VV0353 or VVA1117 or MetaCyc_GJ9W_4514_MONOMER or MetaCyc_GJ9W_371_MONOMER or MetaCyc_GJ9W_2804_MONOMER | -
diphosphate:D-fructose-6-phosphate 1-phosphotransferase | H(+) + D-fructofuranose 1,6-bisphosphate(4-) + phosphate <-> diphosphate(3-) + beta-D-fructofuranose 6-phosphate(2-) | intracellular | 2.7.1.90 | VV0434 or VV3020 or VV3110 | -
GTP:alpha-D-mannose-1-phosphate guanylyltransferase | H(+) + GTP + alpha-D-mannose 1-phosphate(2-) <-> diphosphate(3-) + GDP-alpha-D-mannose | intracellular | 2.7.7.13 | VV0352 or MetaCyc_GJ9W_370_MONOMER | -
GDP-mannose 4,6-hydro-lyase (GDP-4-dehydro-6-deoxy-D-mannose-forming) | H2O + GDP-4-dehydro-6-deoxy-alpha-D-mannose(2-) <-> GDP-alpha-D-mannose | intracellular | 4.2.1.47 | VV0349 or MetaCyc_GJ9W_367_MONOMER | -
GDP:D-mannose-1-phosphate guanylyltransferase | H(+) + GDP-alpha-D-mannose + phosphate <-> H(+) + GDP(2-) + alpha-D-mannose 1-phosphate(2-) | intracellular | 2.7.7.22 | VV0352 or MetaCyc_GJ9W_370_MONOMER | -
GDP-L-fucose:NADP+ 4-oxidoreductase (3,5-epimerizing) | H(+) + GDP-4-dehydro-6-deoxy-alpha-D-mannose(2-) + NADPH <-> GDP-beta-L-fucose(2-) + NADP(+) | intracellular | 1.1.1.271 | VV0350 | -
R03234 | H(+) + NADPH + L-sorbose 1-phosphate <-> D-glucitol 6-phosphate + NADP(+) | intracellular | 1.1.1.- | VV1440 | -